One subsystem of blankName (saracardoso/Metabolic_Models), a genome-scale metabolic model of Homo sapiens: 57 reactions and 31 genes.

1. MAR01437, EC 2.3.3.10
   acetoacetyl-CoA + acetyl-CoA + H2O => CoA + H+ + HMG-CoA  (cytosol)
   Genes: HMGCS1
   Evidence: PMID 7913309, 11087424, 11108725, 1358203, 7893153

2. MAR01451, EC 4.1.1.33
   (R)-5-diphosphomevalonate + ATP => ADP + CO2 + isopentenyl-pPP + Pi  (cytosol)
   Genes: MVD
   Evidence: PMID 8626466, 11108725, 12121718, 12520181, 12736493, 12913254, 14972328, 15467276, 17180682, 8626466, 9375384

3. MAR01457, EC 2.5.1.1, 2.5.1.10, 2.5.1.29
   dimethylallyl-PP + isopentenyl-pPP => geranyl-PP + PPi  (cytosol)
   Genes: GGPS1 or FDPS
   Evidence: PMID 10026212, 9741684, 16684881, 11108725, 12121718, 17180682, 7295734, 8119922, 8188698

4. MAR01460, EC 2.5.1.1, 2.5.1.10, 2.5.1.29
   geranyl-PP + isopentenyl-pPP => farnesyl-PP + PPi  (cytosol)
   Genes: GGPS1 or FDPS
   Evidence: PMID 10026212, 9741684, 16684881, 11108725, 12121718, 17180682, 7295734, 8119922, 8188698

5. MAR01531, EC 1.14.13.15
   H+ + NADH + O2 + provitamin D3 => 27alpha-hydroxy-7-dehydrocholesterol + H2O + NAD+  (cytosol)
   Genes: CYP27A1
   Evidence: PMID 11254748, 12581873 Closed in the default model.

6. MAR01570, EC 1.3.1.72
   H+ + NADPH + zymosterol => cholestenol + NADP+  (cytosol)
   Genes: DHCR24
   Evidence: PMID 12162789, 9291139, 9638657

7. MAR01577, EC 4.1.3.4
   HMG-CoA => acetoacetate + acetyl-CoA  (mitochondria)
   Genes: HMGCL or HMGCLL1
   Evidence: PMID 8440722, 164460, 8440722

8. MAR01576, EC 6.2.1.16
   acetoacetate + ATP + CoA => acetoacetyl-CoA + AMP + PPi  (mitochondria)
   Genes: AACS
   Evidence: PMID 4073493 Closed in the default model.

9. MAR03105, EC 2.3.1.9
   acetoacetyl-CoA + CoA <=> 2 acetyl-CoA  (peroxisome)
   Genes: ACAT2
   Evidence: PMID 10064897, 10806397, 1121274, 11330060, 15733928, 1679347, 16927236, 17236799, 1735445, 1979337, 3194209, 6131897, 6378901, 7911016, 8241273

10. MAR04630, EC 1.1.1.34
   2 H+ + HMG-CoA + 2 NADPH => (R)-mevalonate + CoA + 2 NADP+  (peroxisome)
   Genes: HMGCR
   Evidence: PMID 10698924, 11108725, 12454262, 3745272, 3883347

11. Mevalonate Kinase (ATP), EC 2.7.1.36
   (R)-mevalonate + ATP => ADP + H+ + (R)-5-phosphomevalonate  (peroxisome)
   Genes: MVK
   Evidence: PMID 11111079

12. Phosphomevalonate Kinase, EC 2.7.4.2
   ATP + (R)-5-phosphomevalonate => ADP + (R)-5-diphosphomevalonate  (peroxisome)
   Genes: PMVK
   Evidence: PMID 11111079

13. Diphosphomevalonate Decarboxylase, EC 4.1.1.33
   ATP + (R)-5-diphosphomevalonate => ADP + CO2 + isopentenyl-pPP + Pi  (peroxisome)
   Genes: MVD
   Evidence: PMID 8188698

14. Dimethylallyltranstransferase, EC 2.5.1.1
   isopentenyl-pPP + dimethylallyl-PP => PPi + geranyl-PP  (peroxisome)
   Genes: FDPS
   Evidence: PMID 8188698

15. Geranyltranstransferase, EC 2.5.1.10
   isopentenyl-pPP + geranyl-PP => PPi + farnesyl-PP  (peroxisome)
   Genes: FDPS
   Evidence: PMID 8188698

16. Isopentenyl-Diphosphate D-Isomerase, EC 5.3.3.2
   isopentenyl-pPP <=> dimethylallyl-PP  (peroxisome)
   Genes: IDI1 or IDI2
   Evidence: PMID 11111079

17. Hydroxymethylglutaryl Coenzyme A Lyase, EC 4.1.3.4
   HMG-CoA => acetyl-CoA + acetoacetate  (peroxisome)
   Genes: HMGCL
   Evidence: PMID 11111079

18. Cytochrome P450 Lanosterol 14-Alpha-Demethylase (NADP), EC 1.14.14.1
   2 H+ + lanosterol + 3 NADPH + 3 O2 => 4,4-dimethyl-5alpha-cholesta-8,14,24-trien-3beta-ol + formate + 4 H2O + 3 NADP+  (cytosol)
   Genes: CYP4F8
   Evidence: PMID 10405341

19. Cholesterol Monooxygenase
   cholesterol + H+ + NADPH + O2 => H2O + NADP+ + 20-hydroxycholesterol  (mitochondria)
   Evidence: PMID 1525048 Closed in the default model.

20. Squalene Synthase, EC 2.5.1.21
   H+ + NADPH + 2 farnesyl-PP => NADP+ + 2 PPi + squalene  (endoplasmic reticulum)
   Genes: FDFT1
   Evidence: PMID 1318747

21. Squalene Epoxidase, Endoplasmic Reticular (NADP), EC 1.14.99.7
   H+ + NADPH + O2 + squalene => H2O + NADP+ + squalene 2,3-oxide  (endoplasmic reticulum)
   Genes: SQLE
   Evidence: PMID 1964954

22. Lanosterol Synthase, EC 5.4.99.7
   squalene 2,3-oxide => lanosterol  (endoplasmic reticulum)
   Genes: LSS
   Evidence: PMID 17925399, 17925400, 18830876, 18830877

23. Lanosterol, NADPH:Oxygen Oxidoreductase (14-Methyl Cleaving), EC 1.14.13.70
   2 H+ + 3 NADPH + 3 O2 + lanosterol => formate + 4 H2O + 3 NADP+ + 4,4-dimethyl-5alpha-cholesta-8,14,24-trien-3beta-ol  (endoplasmic reticulum)
   Genes: CYP51A1
   Evidence: PMID 11969204, 7946524

24. C-14 Sterol Reductase, EC 1.3.1.70
   H+ + NADPH + 4,4-dimethyl-5alpha-cholesta-8,14,24-trien-3beta-ol => NADP+ + 14-demethyllanosterol  (endoplasmic reticulum)
   Genes: TM7SF2
   Evidence: PMID 16784888

25. C-4 Sterol Methyl Oxidase (4, 4-Dimethylzymosterol), EC 4.2.1.17
   3 H+ + 3 NADPH + 3 O2 + 14-demethyllanosterol => 4 H2O + 3 NADP+ + 4alpha-carboxy-4beta-methyl-5alpha-cholesta-8,24-dien-3beta-ol  (endoplasmic reticulum)
   Genes: MSMO1

26. C-3 Sterol Dehydrogenase (4-Methylzymosterol)
   NADP+ + 4alpha-carboxy-4beta-methyl-5alpha-cholesta-8,24-dien-3beta-ol => CO2 + H+ + NADPH + 3-keto-4-methylzymosterol  (endoplasmic reticulum)
   Genes: NSDHL
   Evidence: PMID 10710235, 14506130

27. C-4 Methyl Sterol Oxidase
   NADP+ + O2 + 3-keto-4-methylzymosterol => CO2 + H+ + NADPH + Zymosterol Intermediate 2  (endoplasmic reticulum)
   Genes: NSDHL

28. C-3 Sterol Keto Reductase (Zymosterol), EC 4.2.1.17
   H+ + NADPH + Zymosterol Intermediate 2 => NADP+ + zymosterol  (endoplasmic reticulum)
   Genes: HSD17B4
   Evidence: PMID 12829805

29. 3-Beta-Hydroxysteroid-Delta (8), Delta (7)-Isomerase, EC 5.3.3.5
   zymosterol => 5alpha-cholesta-7,24-dien-3beta-ol  (endoplasmic reticulum)
   Genes: EBP
   Evidence: PMID 10391219

30. Lathosterol Oxidase, EC 1.3.3.2
   H+ + NADPH + O2 + 5alpha-cholesta-7,24-dien-3beta-ol => 2 H2O + NADP+ + 7-dehydrodesmosterol  (endoplasmic reticulum)
   Genes: SC5D
   Evidence: PMID 10344195

31. 7-Dehydrocholesterol Reductase, EC 1.3.1.21
   H+ + NADPH + 7-dehydrodesmosterol => NADP+ + desmosterol  (endoplasmic reticulum)
   Genes: DHCR7
   Evidence: PMID 9465114

32. 24-Dehydrocholesterol Reductase [Precursor], EC 2.3.1.42
   FADH2 + desmosterol => cholesterol + FAD  (endoplasmic reticulum)
   Genes: DHCR24
   Evidence: PMID 17984220, 19520779, 19520780

33. Desmosterol Reductase
   H+ + NADPH + desmosterol => cholesterol + NADP+  (endoplasmic reticulum)
   Genes: DHCR24
   Evidence: PMID 17015489, 18216769, 6833883, 11229876 Closed in the default model.

34. Delta24-Sterol Reductase, EC 1.3.1.72
   H+ + NADPH + zymosterol <=> NADP+ + cholestenol  (endoplasmic reticulum)
   Genes: DHCR24
   Evidence: PMID 12162789, 9291139, 9638657

35. 3-Beta-Hydroxysteroid-Delta (8), Delta (7)-Isomerase, EC 5.3.3.5
   cholestenol => lathosterol  (endoplasmic reticulum)
   Genes: EBP
   Evidence: PMID 10391219

36. Lathosterol Oxidase, EC 1.3.3.2
   H+ + NADPH + O2 + lathosterol => 2 H2O + NADP+ + provitamin D3  (endoplasmic reticulum)
   Genes: SC5D or CYP7A1
   Evidence: PMID 10344195

37. 7-Dehydrocholesterol Reductase, EC 1.3.1.21
   H+ + NADPH + provitamin D3 => cholesterol + NADP+  (endoplasmic reticulum)
   Genes: DHCR7
   Evidence: PMID 15670717

38. Lanosterol D24-Reductase, EC 1.3.1.72
   NADP+ + lathosterol => H+ + NADPH + 5alpha-cholesta-7,24-dien-3beta-ol  (endoplasmic reticulum)
   Genes: DHCR24
   Evidence: PMID 7946524 Closed in the default model.

39. 5Alpha-Cholest-7-En-3Beta-Ol Delta7-Delta8-Isomerase, EC 5.3.3.5
   lathosterol <=> cholestenol  (endoplasmic reticulum)
   Genes: EBP
   Evidence: PMID 12133002, 4475632, 5810070

40. C-4 Methyl Sterol Oxidase
   NAD+ + O2 + 3-keto-4-methylzymosterol => CO2 + H+ + NADH + Zymosterol Intermediate 2  (endoplasmic reticulum)
   Genes: MSMO1 or NSDHL

41. Hydroxysteroid (17-Beta) Dehydrogenase 7, EC 1.1.1.270
   3 H+ + NADP+ + 3-keto-4-methylzymosterol => NADPH + 4alpha-methylzymosterol  (endoplasmic reticulum)
   Genes: HSD17B7
   Evidence: PMID 10544267, 12732193, 12829805 Closed in the default model.

42. Biosynthesis of Steroids Enzyme Catalyzed
   2 H2O + 4alpha-methylzymosterol => CO2 + 6 H+ + zymosterol  (endoplasmic reticulum)
   Evidence: PMID 11108725 Closed in the default model.

43. C-3 Sterol Dehydrogenase (4-Methylzymosterol)
   NAD+ + 4alpha-carboxy-4beta-methyl-5alpha-cholesta-8,24-dien-3beta-ol => CO2 + H+ + NADH + 3-keto-4-methylzymosterol  (endoplasmic reticulum)
   Genes: NSDHL
   Evidence: PMID 12829805

44. 4, 4-Dimethyl-5A-Cholesta-8, 24-Dien-3B-Ol:NADP+ D14-Oxidoreductase, EC 1.3.1.70
   NADP+ + 14-demethyllanosterol <=> H+ + NADPH + 4,4-dimethyl-5alpha-cholesta-8,14,24-trien-3beta-ol  (endoplasmic reticulum)
   Genes: TM7SF2
   Evidence: PMID 11969204, 7946524

45. Methylsterol Monooxygenase, EC 1.14.13.72
   H+ + NADPH + 2 O2 + 14-demethyllanosterol => 2 H2O + NADP+ + 4alpha-carboxy-4beta-methyl-5alpha-cholesta-8,24-dien-3beta-ol  (endoplasmic reticulum)
   Evidence: PMID 14653780, 6299366, 7430141

46. Presqualene Diphosphate:Farnesyl-Diphosphate Farnesyltransferase, EC 2.5.1.21
   H+ + NADPH + presqualene-PP <=> NADP+ + PPi + squalene  (endoplasmic reticulum)
   Genes: FDFT1
   Evidence: PMID 10449533, 1527001, 7864626, 8509416

47. Farnesyl-Diphosphate:Farnesyl-Diphosphate Farnesyltransferase, EC 2.5.1.21
   2 farnesyl-PP <=> PPi + presqualene-PP  (endoplasmic reticulum)
   Genes: FDFT1
   Evidence: PMID 11108725, 1527001, 17180682, 7864626, 8509416

48. RE3180C
   3 24,25-dihydrolanosterol + CO2 <=> 2 H2O + 3 4,4-Dimethylcholesta-8(9),14-Dien-3Beta-Ol + 4 One Carbon Unit  (cytosol)
   Evidence: PMID 11111101

49. Delta14-Sterol Reductase, EC 1.3.1.70
   H+ + NADPH + 4,4-Dimethylcholesta-8(9),14-Dien-3Beta-Ol <=> 4,4-dimethyl-5alpha-cholesta-8-en-3-beta-ol + NADP+  (cytosol)
   Genes: TM7SF2
   Evidence: PMID 11111101

50. RE3181C
   CO2 + 3 lanosterol => 3 4,4-dimethyl-5alpha-cholesta-8,14,24-trien-3beta-ol + 2 H2O + 4 One Carbon Unit  (cytosol)
   Evidence: PMID 11111101

51. Hydrolysis of 1-Gamma-Linolenoyl-Cholesterol, Cholesterol-Ester (18:3, Delta 6, 9, 12), EC 3.1.1.13
   H2O + 1-Gamma-Linolenoyl-Cholesterol, Cholesterol-Ester (18:3, Delta 6, 9, 12) => cholesterol + gamma-linolenate + H+  (lysosome)
   Genes: LIPA or CEL
   Evidence: PMID 377822 Closed in the default model.

52. Hydrolysis of 1-Linoleoyl-Cholesterol, Cholesterol-Ester (18:2, Delta 9, 12), EC 3.1.1.13
   H2O + 1-Linoleoyl-Cholesterol, Cholesterol-Ester (18:2, Delta 9, 12) => cholesterol + H+ + linoleate  (lysosome)
   Genes: LIPA or CEL
   Evidence: PMID 377822 Closed in the default model.

53. Hydrolysis of 1-Vaccenoyl-Cholesterol, Cholesterol-Ester (18:1, Delta 11), EC 3.1.1.13
   H2O + 1-Vaccenoyl-Cholesterol, Cholesterol-Ester (18:1, Delta 11) => cholesterol + cis-vaccenic acid + H+  (lysosome)
   Genes: LIPA or CEL
   Evidence: PMID 377822 Closed in the default model.

54. Hydrolysis of 1-Timnodnoyl-Cholesterol, Cholesterol-Ester (20:5, Delta 5, 8, 11, 14, 17), EC 3.1.1.13
   H2O + 1-Timnodnoyl-Cholesterol, Cholesterol-Ester (20:5, Delta 5,8,11,14,17) => cholesterol + EPA + H+  (lysosome)
   Genes: LIPA or CEL
   Evidence: PMID 377822 Closed in the default model.

55. Hydrolysis of Cholesteryl Arachidonate, Cholesterol-Ester (20:4, Delta 5, 8, 11, 14), EC 3.1.1.13
   H2O + Cholesteryl Arachidonate, Cholesterol-Ester (20:4, Delta 5,8,11,14) => arachidonate + cholesterol + H+  (lysosome)
   Genes: LIPA or CEL
   Evidence: PMID 377822 Closed in the default model.

56. Hydrolysis of Cholesteryl Docosahexanoate, Cholesterol-Ester (22:6, Delta 4, 7, 10, 13, 16, 19), EC 3.1.1.13
   H2O + Cholesteryl Docosahexanoate, Cholesterol-Ester (22:6, Delta 4,7,10,13,16,19) => cholesterol + DHA + H+  (lysosome)
   Genes: LIPA or CEL
   Evidence: PMID 377822 Closed in the default model.

57. Formation of Mevalonate-Lactone
   (R)-mevalonate + H+ => H2O + Mevalonate-Lactone  (cytosol)
   Evidence: PMID 11522061 Closed in the default model.

Subsystem: Cholesterol metabolism